HepG2 (SysBioChalmers/EnzymeConstrained_humanModels): Blood group biosynthesis
Organism: an organism or community that the file does not name
46 reactions and 17 genes.

1. HMR_8275, EC 2.4.1.206
   LacCer pool + UDP-N-acetylglucosamine => lc3Cer + UDP  (Golgi apparatus)
   Genes: B3GNT5

2. HMR_8276, EC 2.4.1.-
   lc3Cer + UDP-galactose => lc4Cer + UDP  (Golgi apparatus)
   Genes: B3GALT5

3. HMR_8262, EC 2.4.1.69
   GDP-L-fucose + lc4Cer => GDP + type I H glycolipid  (Golgi apparatus)
   Genes: FUT1 or FUT2

4. HMR_8263
   type I H glycolipid + UDP-N-acetyl-D-galactosamine => type I A glycolipid + UDP  (Golgi apparatus)
   Genes: ABO

5. HMR_8264, EC 2.4.1.65
   GDP-L-fucose + type I A glycolipid => fucacgalfucgalacglcgalgluside heparan sulfate + GDP  (Golgi apparatus)
   Genes: FUT5 or FUT6 or FUT3

6. HMR_8267, EC 2.4.1.40
   type I H glycolipid + UDP-galactose => type I B glycolipid + UDP  (Golgi apparatus)
   Genes: ABO or ENSG00000256062

7. HMR_8268, EC 2.4.1.65
   GDP-L-fucose + type I B glycolipid => fucgalfucgalacglcgalgluside heparan sulfate + GDP  (Golgi apparatus)
   Genes: FUT5 or FUT6 or FUT3

8. 3-Galactosyl-N-Acetylglucosaminide 4-Alpha-L-Fucosyltransferase, EC 2.4.1.65
   GDP-L-fucose + type I H glycolipid => GDP + glycolipid  (Golgi apparatus)
   Genes: FUT5 or FUT6 or FUT3

9. HMR_8274, EC 2.4.1.65
   GDP-L-fucose + lc4Cer => GDP + glycolipid  (Golgi apparatus)
   Genes: FUT5 or FUT6 or FUT3

10. HMR_8318, EC 2.4.99.6
   CMP-N-acetylneuraminate + lc4Cer => acngalacglcgalgluside heparan sulfate + CMP  (Golgi apparatus)
   Genes: ST3GAL4 or ST3GAL3

11. HMR_8319
   acngalacglcgalgluside heparan sulfate + GDP-L-fucose => GDP + IV3Neu5Ac,III4Fuc-Lc4Cer  (Golgi apparatus)
   Genes: FUT3

12. HMR_8277, EC 2.4.1.-
   lc3Cer + UDP-galactose => lactoneotetraosylceramide + UDP  (Golgi apparatus)
   Genes: B3GNT3

13. HMR_8278, EC 2.4.1.-
   lactoneotetraosylceramide + UDP-N-acetylglucosamine => nLc5Cer + UDP  (Golgi apparatus)
   Genes: B3GNT2

14. HMR_8279, EC 2.4.1.-
   nLc5Cer [Golgi apparatus] + UDP-galactose [Golgi apparatus] => nLc6Cer [cytosol] + UDP [Golgi apparatus]
   Genes: B3GNT3

15. HMR_8280, EC 2.4.1.69
   GDP-L-fucose + lactoneotetraosylceramide => GDP + type II H glycolipid  (Golgi apparatus)
   Genes: FUT1 or FUT2

16. HMR_8281, EC 2.4.1.40
   type II H glycolipid + UDP-galactose => galfuc12gal14acglcgalgluside heparan sulfate + UDP  (Golgi apparatus)
   Genes: ABO or ENSG00000256062

17. HMR_8284, EC 2.4.1.40
   type II H glycolipid + UDP-N-acetyl-D-galactosamine => acgalfuc12gal14acglcgalgluside heparan sulfate + UDP  (Golgi apparatus)
   Genes: ABO or ENSG00000256062

18. HMR_8285, EC 2.4.1.-
   acgalfuc12gal14acglcgalgluside heparan sulfate + UDP-galactose => galacgalfuc12gal14acglcgalgluside heparan sulfate + UDP  (Golgi apparatus)
   Genes: B3GNT3

19. HMR_8286, EC 2.4.1.69
   galacgalfuc12gal14acglcgalgluside heparan sulfate + GDP-L-fucose => GDP + type III H glycolipid  (Golgi apparatus)
   Genes: FUT1 or FUT2

20. HMR_8288, EC 2.4.1.40
   type III H glycolipid + UDP-N-acetyl-D-galactosamine => type III A glycolipid + UDP  (Golgi apparatus)
   Genes: ABO or ENSG00000256062

21. HMR 8287, EC 2.4.1.-
   GDP-L-fucose + type II H glycolipid => GDP + glycolipid  (Golgi apparatus)
   Genes: FUT9

22. HMR_8322, EC 2.4.1.-
   GDP-L-fucose + lactoneotetraosylceramide => GDP + lacto-N-fucopentaosyl-III-ceramide  (Golgi apparatus)
   Genes: FUT9

23. HMR_8325, EC 2.4.99.10
   CMP-N-acetylneuraminate + lactoneotetraosylceramide => CMP + sialyl-3-paragloboside  (Golgi apparatus)
   Genes: ST3GAL6

24. HMR_8326, EC 2.4.1.-
   GDP-L-fucose + sialyl-3-paragloboside => GDP + IV3NeuAc,III3Fuc-nLc4Cer  (Golgi apparatus)
   Genes: FUT9

25. HMR_8327, EC 2.4.99.-
   CMP-N-acetylneuraminate + sialyl-3-paragloboside => 3,8-LD1 + CMP  (Golgi apparatus)
   Genes: ST8SIA5

26. HMR_8291, EC 2.4.1.69
   GDP-L-fucose + nLc6Cer => GDP + VI2Fuc-nLc6  (Golgi apparatus)
   Genes: FUT1 or FUT2

27. HMR_8292, EC 2.4.1.40
   UDP-N-acetyl-D-galactosamine + VI2Fuc-nLc6 => acgalfucgalacglcgal14acglcgalgluside heparan sulfate + UDP  (Golgi apparatus)
   Genes: ABO or ENSG00000256062

28. HMR_8293, EC 2.4.1.-
   acgalfucgalacglcgal14acglcgalgluside heparan sulfate + UDP-galactose => galacgalfucgalacglcgal14acglcgalgluside heparan sulfate + UDP  (Golgi apparatus)
   Genes: B3GNT3

29. HMR_8294, EC 2.4.1.69
   galacgalfucgalacglcgal14acglcgalgluside heparan sulfate + GDP-L-fucose => fucgalacgalfucgalacglcgal14acglcgalgluside heparan sulfate + GDP  (Golgi apparatus)
   Genes: FUT1 or FUT2

30. HMR_8295, EC 2.4.1.40
   fucgalacgalfucgalacglcgal14acglcgalgluside heparan sulfate + UDP-N-acetyl-D-galactosamine => type IIIAb + UDP  (Golgi apparatus)
   Genes: ABO or ENSG00000256062

31. HMR_8298, EC 2.4.1.40
   UDP-galactose + VI2Fuc-nLc6 => galfucgalacglcgal14acglcgalgluside heparan sulfate + UDP  (Golgi apparatus)
   Genes: ABO or ENSG00000256062

32. HMR_8330, EC 2.4.1.-
   GDP-L-fucose + VI2Fuc-nLc6 => fucfucgalacglcgal14acglcgalgluside heparan sulfate + GDP  (Golgi apparatus)
   Genes: FUT9

33. HMR_8331, EC 2.4.1.-
   fucfucgalacglcgal14acglcgalgluside heparan sulfate + GDP-L-fucose => fucfucfucgalacglcgal14acglcgalgluside heparan sulfate + GDP  (Golgi apparatus)
   Genes: FUT9

34. HMR_8301, EC 2.4.1.69
   2 GDP-L-fucose + nLc6Cer => fucfucgalacglcgalacglcgal14acglcgalgluside heparan sulfate + 2 GDP  (Golgi apparatus)
   Genes: FUT1 or FUT2

35. HMR_8302, EC 2.4.1.40
   fucfucgalacglcgalacglcgal14acglcgalgluside heparan sulfate + 2 UDP-galactose => galgalfucfucgalacglcgalacglcgal14acglcgalgluside heparan sulfate + 2 UDP  (Golgi apparatus)
   Genes: ABO or ENSG00000256062

36. HMR_8305
   nLc6Cer + UDP-N-acetylglucosamine => nLc7Cer + UDP  (Golgi apparatus)
   Genes: B3GNT2

37. HMR_8306, EC 2.4.1.-
   nLc7Cer + UDP-galactose => nLc8Cer + UDP  (Golgi apparatus)
   Genes: B3GNT3

38. HMR_8307, EC 2.4.1.-
   GDP-L-fucose + nLc8Cer => fucgalacglc13galacglcgal14acglcgalgluside heparan sulfate + GDP  (Golgi apparatus)
   Genes: FUT9

39. HMR_8308, EC 2.4.1.-
   fucgalacglc13galacglcgal14acglcgalgluside heparan sulfate + GDP-L-fucose => fucfucgalacglc13galacglcgal14acglcgalgluside heparan sulfate + GDP  (Golgi apparatus)
   Genes: FUT9

40. HMR_8309, EC 2.4.1.-
   fucfucgalacglc13galacglcgal14acglcgalgluside heparan sulfate + GDP-L-fucose => fucfucfucgalacglc13galacglcgal14acglcgalgluside heparan sulfate + GDP  (Golgi apparatus)
   Genes: FUT9

41. HMR_8316, EC 2.4.1.150
   nLc6Cer + UDP-N-acetylglucosamine => G00077 + UDP  (Golgi apparatus)
   Genes: GCNT2

42. HMR_8317, EC 2.4.1.-
   G00077 [Golgi apparatus] + UDP-galactose [Golgi apparatus] => iso-nLc8Cer [cytosol] + UDP [Golgi apparatus]
   Genes: B3GNT3

43. HMR_8332, EC 2.4.1.-
   GDP-L-fucose + nLc6Cer => GDP + V3Fuc-nLc6Cer  (Golgi apparatus)
   Genes: FUT9

44. HMR_8333, EC 2.4.1.-
   GDP-L-fucose + V3Fuc-nLc6Cer => fucfuc132galacglcgal14acglcgalgluside heparan sulfate + GDP  (Golgi apparatus)
   Genes: FUT9

45. HMR_8334, EC 2.4.1.-
   GDP-L-fucose + nLc6Cer => GDP + III3Fuc-nLc6Cer  (Golgi apparatus)
   Genes: FUT9

46. HMR_8337, EC 2.4.99.10
   CMP-N-acetylneuraminate + nLc6Cer => CMP + VI3NeuAc-nLc6Cer  (Golgi apparatus)
   Genes: ST3GAL6

Genes: FUT1, FUT2, ABO, FUT5, FUT6, FUT3, ENSG00000256062, B3GNT5, B3GALT5, B3GNT3, B3GNT2, FUT9, GCNT2, ST3GAL4, ST3GAL3, ST3GAL6, ST8SIA5